Path2Models BMID000000141395: Starch and sucrose metabolism
Organism: Methylobacterium extorquens (strain PA1)
29 reactions and 41 genes.
The model assigns no subsystems; reactions are grouped by the KEGG pathway of their KEGG reaction, so a group may be only a fragment of its pathway. Arrows are two-way because the pipeline did not curate directions.

1. D-Glucoside glucohydrolase, EC 3.2.1.21
   H2O + D-glucoside <=> a primary alcohol + alpha-D-glucose  (intracellular)
   Genes: Mext_2514

2. ATP:alpha-D-glucose 6-phosphotransferase, EC 2.7.1.1, 2.7.1.2
   H(+) + alpha-D-glucose 6-phosphate(2-) + ADP <=> ATP + alpha-D-glucose  (intracellular)
   Genes: Mext_4399

3. maltose glucohydrolase, EC 3.2.1.20
   maltose + H2O <=> 2 alpha-D-glucose  (intracellular)
   Genes: Mext_2711

4. alpha-D-Glucose 6-phosphate phosphohydrolase, EC 3.1.3.9
   H2O + alpha-D-glucose 6-phosphate(2-) <=> phosphate + alpha-D-glucose  (intracellular)
   Genes: Mext_4399

5. UDP-glucose:D-fructose-6-phosphate 2-alpha-D-glucosyltransferase, EC 2.4.1.14
   H(+) + sucrose 6(F)-phosphate(2-) + UDP <=> UDP-D-glucose(2-) + beta-D-fructofuranose 6-phosphate(2-)  (intracellular)
   Genes: Mext_0200

6. alpha-D-Glucose 6-phosphate ketol-isomerase, EC 5.3.1.9
   beta-D-fructofuranose 6-phosphate(2-) <=> alpha-D-glucose 6-phosphate(2-)  (intracellular)
   Genes: Mext_4502

7. alpha-D-Glucose 1-phosphate 1,6-phosphomutase, EC 5.4.2.10, 5.4.2.2, 5.4.2.5, 5.4.2.6, 5.4.2.8
   alpha-D-glucose 6-phosphate(2-) <=> alpha-D-glucose 1-phosphate(2-)  (intracellular)
   Genes: Mext_2887 or Mext_4125 or MetaCyc_GI32_2937_MONOMER or MetaCyc_GI32_4181_MONOMER

8. UTP:alpha-D-glucose-1-phosphate uridylyltransferase, EC 2.7.7.9
   H(+) + diphosphate(3-) + UDP-D-glucose(2-) <=> H(+) + UTP (3-) + alpha-D-glucose 1-phosphate(2-)  (intracellular)
   Genes: Mext_3274 or MetaCyc_GI32_3326_MONOMER

9. UDP-glucose glucophosphohydrolase, EC 3.6.1.45, 3.6.1.8, 3.6.1.9
   H2O + UDP-D-glucose(2-) <=> 2 H(+) + UMP(2-) + alpha-D-glucose 1-phosphate(2-)  (intracellular)
   Genes: Mext_3913

10. CTP:alpha-D-glucose-1-phosphate cytidylyltransferase, EC 2.7.7.33
   H(+) + diphosphate(3-) + CDP-D-glucose(2-) <=> H(+) + CTP(3-) + alpha-D-glucose 1-phosphate(2-)  (intracellular)
   Genes: Mext_0846 or MetaCyc_GI32_863_MONOMER

11. 1,4-alpha-D-Glucan:orthophosphate alpha-D-glucosyltransferase, EC 2.4.1.1
   linear maltodextrin + alpha-D-glucose 1-phosphate(2-) <=> starch + phosphate  (intracellular)
   Genes: Mext_2028

12. 1,4-alpha-D-Glucan:1,4-alpha-D-glucan 6-alpha-D-(1,4-alpha-D-glucano)-transferase, EC 2.4.1.18
   linear maltodextrin <=> starch  (intracellular)
   Genes: Mext_2714

13. 1,4-alpha-D-Glucan glucanohydrolase, EC 3.2.1.1
   starch <=> starch + H2O  (intracellular)
   Genes: Mext_2713

14. R09995
   alpha,alpha-trehalose <=> starch  (intracellular)
   Genes: Mext_1549 or Mext_2710 or Mext_2711 or Mext_3138

15. UDPglucose:D-glucose-6-phosphate 1-alpha-D-glucosyltransferase, EC 2.4.1.15
   H(+) + UDP + alpha,alpha-trehalose 6-phosphate(2-) <=> alpha-D-glucose 6-phosphate(2-) + UDP-D-glucose(2-)  (intracellular)
   Genes: Mext_1550 or MetaCyc_GI32_1589_MONOMER

16. UDP-glucose:NAD+ 6-oxidoreductase, EC 1.1.1.22
   H2O + UDP-D-glucose(2-) + 2 NAD(+) <=> 3 H(+) + 2 NADH(2-) + UDP-alpha-D-glucuronate(3-)  (intracellular)
   Genes: Mext_1948 or Mext_3028 or Mext_3681 or MetaCyc_GI32_1989_MONOMER or MetaCyc_GI32_3078_MONOMER or MetaCyc_GI32_3733_MONOMER

17. UDP-glucuronate 4-epimerase, EC 5.1.3.6
   UDP-alpha-D-galacturonate <=> UDP-alpha-D-glucuronate(3-)  (intracellular)
   Genes: Mext_3027 or Mext_3553

18. UDP-glucose:glycogen 4-alpha-D-glucosyltransferase, EC 2.4.1.12
   UDP + Cellulose <=> UDP-D-glucose(2-) + Cellulose  (intracellular)
   Genes: Mext_1133 or Mext_1164 or Mext_1367

19. 1,4-beta-D-Glucan glucohydrolase, EC 3.2.1.21
   H2O + Cellulose <=> beta-D-glucose + Cellulose  (intracellular)
   Genes: Mext_2514

20. cellobiose glucohydrolase, EC 3.2.1.21
   H2O + cellobiose <=> 2 beta-D-glucose  (intracellular)
   Genes: Mext_2514

21. 1,4-(1,3;1,4)-beta-D-Glucan 4-glucanohydrolase, EC 3.2.1.4, 3.2.1.91
   H2O + Cellulose <=> cellobiose + Cellulose  (intracellular)
   Genes: Mext_0058 or Mext_1369

22. ATP:D-fructose 6-phosphotransferase, EC 2.7.1.1, 2.7.1.4
   H(+) + ADP + beta-D-fructofuranose 6-phosphate(2-) <=> beta-D-fructofuranose + ATP  (intracellular)
   Genes: Mext_2323

23. Trehalose-6-phosphate phosphohydrolase, EC 3.1.3.12
   H2O + alpha,alpha-trehalose 6-phosphate(2-) <=> alpha,alpha-trehalose + phosphate  (intracellular)
   Genes: Mext_4400 or MetaCyc_GI32_4460_MONOMER

24. Maltose alpha-D-glucosylmutase, EC 5.4.99.16, 5.4.99.6
   alpha,alpha-trehalose <=> maltose  (intracellular)
   Genes: Mext_2713

25. 1,4-alpha-D-Glucan:1,4-alpha-D-glucan 4-alpha-D-glycosyltransferase, EC 2.4.1.25
   maltose <=> D-glucopyranose + linear maltodextrin  (intracellular)
   Genes: Mext_2711

26. ADP-glucose:1,4-alpha-D-glucan 4-alpha-D-glucosyltransferase, EC 2.4.1.21
   linear maltodextrin + ADP <=> ADP-D-glucose + linear maltodextrin  (intracellular)
   Genes: Mext_2025

27. alpha-maltose 1-phosphate:(1->4)-alpha-D-glucan 4-alpha-D-maltosyltransferase, EC 2.4.99.16
   linear maltodextrin + phosphate <=> alpha-maltose 1-phosphate + linear maltodextrin  (intracellular)
   Genes: Mext_2712

28. ADP-glucose: D-glucose 1-alpha-D-glucosyltransferase, EC 2.4.1.245
   H(+) + alpha,alpha-trehalose + ADP <=> D-glucopyranose + ADP-D-glucose  (intracellular)
   Genes: MetaCyc_GI32_2761_MONOMER

29. beta-D-Glucose 1-phosphate 1,6-phosphomutase, EC 5.4.2.6
   beta-D-glucose 1-phosphate(2-) <=> beta-D-glucose 6-phosphate(2-)  (intracellular)

Genes: Mext_4502, Mext_2887, Mext_4125, MetaCyc_GI32_2937_MONOMER, MetaCyc_GI32_4181_MONOMER, Mext_4399, Mext_3274, MetaCyc_GI32_3326_MONOMER, Mext_1948, Mext_3028, Mext_3681, MetaCyc_GI32_1989_MONOMER, MetaCyc_GI32_3078_MONOMER, MetaCyc_GI32_3733_MONOMER, Mext_2323, Mext_3913, Mext_2514, Mext_0058, Mext_1369, Mext_1133, Mext_1164, Mext_1367, Mext_0200, Mext_0846, MetaCyc_GI32_863_MONOMER, Mext_3027, Mext_3553, Mext_1550, MetaCyc_GI32_1589_MONOMER, Mext_2714, Mext_4400, MetaCyc_GI32_4460_MONOMER, Mext_2713, Mext_2028, Mext_2711, Mext_2025, Mext_2712, Mext_1549, Mext_2710, Mext_3138, MetaCyc_GI32_2761_MONOMER